Valine, leucine and isoleucine degradation in Rickettsia felis (strain ATCC VR-1525 / URRWXCal2)
Subsystem of Path2Models BMID000000141066, a genome-scale metabolic model of Rickettsia felis (strain ATCC VR-1525 / URRWXCal2). It holds 18 reactions and 14 genes.
The model assigns no subsystems; reactions are grouped by the KEGG pathway of their KEGG reaction, so a group may be only a fragment of its pathway. Arrows are two-way because the pipeline did not curate directions.

1. succinyl-CoA:acetoacetate CoA-transferase (MNXR3946_i), EC 2.8.3.5
   acetoacetate + succinyl-CoA(5-) <-> acetoacetyl-CoA(4-) + succinate(2-)  (intracellular)
   Genes: RF_0373 or RF_0374

2. Acetyl-CoA:acetyl-CoA C-acetyltransferase (MNXR341_i), EC 2.3.1.16, 2.3.1.9
   CoA + acetoacetyl-CoA(4-) <-> 2 acetyl-CoA(4-)  (intracellular)
   Genes: RF_0163

3. 3-Hydroxyisopentyl-CoA hydro-lyase (MNXR5605_i), EC 4.2.1.17
   H2O + 3-methylbut-2-enoyl-CoA <-> 3-hydroxyisovaleryl-CoA  (intracellular)
   Genes: RF_0890

4. (2S,3S)-3-Hydroxy-2-methylbutanoyl-CoA hydro-liase (MNXR1873_i), EC 4.2.1.17
   H2O + 2-methylbut-2-enoyl-CoA <-> (2S,3S)-3-hydroxy-2-methylbutanoyl-CoA(4-)  (intracellular)
   Genes: RF_0890

5. (2S,3S)-3-hydroxy-2-methylbutanoyl-CoA:NAD+ oxidoreductase (MNXR2909_i), EC 1.1.1.178, 1.1.1.35
   H(+) + NADH(2-) + 2-methylacetoacetyl-CoA(4-) <-> (2S,3S)-3-hydroxy-2-methylbutanoyl-CoA(4-) + NAD(+)  (intracellular)
   Genes: RF_0890

6. enzyme N6-(dihydrolipoyl)lysine:NAD+ oxidoreductase (MNXR60456_i), EC 1.8.1.4
   H(+) + NADH(2-) + Enzyme N6-(lipoyl)lysine <-> dihydrolipoylprotein + NAD(+)  (intracellular)
   Genes: RF_0807 or RF_1270 or RF_1092 or RF_1093 or RF_0761 or RF_1019 or RF_1020

7. (S)-2-methylbutanoyl-CoA:enzyme N6-(dihydrolipoyl)lysine S-(2-methylbutanoyl)transferase (MNXR59455_i), EC 2.3.1.168
   dihydrolipoylprotein + 2-methylbutanoyl-CoA <-> CoA + [Dihydrolipoyllysine-residue (2-methylpropanoyl)transferase] S-(2-methylbutanoyl)dihydrolipoyllysine  (intracellular)
   Genes: RF_0807 or RF_1270

8. R07604 (MNXR60448_i), EC 1.2.4.4
   H(+) + [Dihydrolipoyllysine-residue (2-methylpropanoyl)transferase] S-(2-methylbutanoyl)dihydrolipoyllysine + Thiamine diphosphate <-> 2-Methyl-1-hydroxybutyl-TPP + Enzyme N6-(lipoyl)lysine  (intracellular)
   Genes: RF_0807 or RF_1270

9. R07603 (MNXR60447_i), EC 1.2.4.4
   2 H(+) + (S)-3-methyl-2-oxovalerate + Thiamine diphosphate <-> CO(2) + 2-Methyl-1-hydroxybutyl-TPP  (intracellular)
   Genes: RF_0807 or RF_1270

10. 3-Hydroxy-2-methylpropanoate:NAD+ oxidoreductase (MNXR2960_i), EC 1.1.1.31, 1.1.1.35
   3-hydroxy-2-isobutyrate + NAD(+) <-> H(+) + NADH(2-) + (S)-methylmalonate semialdehyde  (intracellular)
   Genes: RF_0890

11. L-leucine:NAD+ oxidoreductase (deaminating) (MNXR5732_i), EC 1.4.1.9
   H(+) + NADH(2-) + NH4(+) + 4-methyl-2-oxopentanoate <-> L-leucine zwitterion + H2O + NAD(+)  (intracellular)
   Genes: RF_0659

12. L-Leucine:2-oxoglutarate aminotransferase (MNXR31792_i), EC 2.6.1.42, 2.6.1.6, 2.6.1.67
   4-methyl-2-oxopentanoate + L-glutamate <-> L-leucine zwitterion + 2-oxoglutarate  (intracellular)
   Genes: RF_0659

13. L-Valine:2-oxoglutarate aminotransferase (MNXR32586_i), EC 2.6.1.42, 2.6.1.6
   3-methyl-2-oxobutanoate + L-glutamate <-> L-valine zwitterion + 2-oxoglutarate  (intracellular)
   Genes: RF_0659

14. L-Isoleucine:2-oxoglutarate aminotransferase (MNXR31743_i), EC 2.6.1.42, 2.6.1.67
   2-oxoglutarate + L-isoleucine zwitterion <-> (S)-3-methyl-2-oxovalerate + L-glutamate  (intracellular)
   Genes: RF_0659

15. L-Isoleucine:oxygen oxidoreductase (deaminating) (MNXR5949_i), EC 1.4.3.2
   H2O + L-isoleucine zwitterion + dioxygen <-> NH4(+) + hydrogen peroxide + (S)-3-methyl-2-oxovalerate  (intracellular)
   Genes: RF_0659

16. L-Valine:NAD+ oxidoreductase(deaminating) (MNXR14818_i), EC 1.4.1.23, 1.4.1.9
   H(+) + NADH(2-) + NH4(+) + 3-methyl-2-oxobutanoate <-> L-valine zwitterion + H2O + NAD(+)  (intracellular)
   Genes: RF_0659

17. Propanoyl-CoA:carbon-dioxide ligase (ADP-forming) (MNXR4384_i), EC 6.4.1.3
   H(+) + (S)-methylmalonyl-CoA(5-) + ADP + phosphate <-> ATP + bicarbonate + propionyl-CoA(4-)  (intracellular)
   Genes: RF_0418 or RF_0419

18. (S)-3-Hydroxyisobutyryl-CoA hydro-lyase (MNXR32870_i), EC 4.2.1.17
   H2O + methacrylyl-CoA <-> (S)-3-hydroxyisobutyryl-CoA  (intracellular)
   Genes: RF_0890